peptidoglycan maturation (meso-diaminopimelate containing) in an organism or community that the file does not name
Subsystem of SRR22360839_bin.14 (ParkinsonLab/Chicken_microbiome), a genome-scale metabolic model of an organism or community that the file does not name. It holds 5 reactions and 1 gene.

1. murein D,D-carboxypeptidase (murein5p5p) (periplasm), EC 3.4.16.4
   H2O + two linked disacharide pentapeptide murein units (uncrosslinked, middle of chain) <=> D-Alanine + two linked disacharide pentapeptide and tetrapeptide murein units (uncrosslinked, middle of chain)  (cytosol)
   Genes: k141_78801_325_1446

2. murein D,D-carboxypeptidase (murein5px4p) (periplasm), EC 3.4.16.4
   D-Alanine + two disacharide linked murein units, tetrapeptide corsslinked tetrapeptide (A2pm->D-ala) (middle of chain) => H2O + two disacharide linked murein units, pentapeptide crosslinked tetrapeptide (A2pm->D-ala) (middle of chain)  (cytosol)
   Genes: k141_78801_325_1446

3. murein D,D-carboxypeptidase (murein5px4px4p) (periplasm), EC 3.4.16.4
   D-Alanine + three disacharide linked murein units (tetrapeptide crosslinked tetrapeptide (A2pm->D-ala) & tetrapeptide corsslinked tetrapeptide (A2pm->D-ala)) (middle of chain) => H2O + three disacharide linked murein units (pentapeptide crosslinked tetrapeptide (A2pm->D-ala) tetrapeptide corsslinked tetrapeptide (A2pm->D-ala)) (middle of chain)  (cytosol)
   Genes: k141_78801_325_1446

4. murein D,D-carboxypeptidase (murein5p4p) (periplasm), EC 3.4.16.4
   H2O + two linked disacharide pentapeptide and tetrapeptide murein units (uncrosslinked, middle of chain) <=> D-Alanine + two linked disacharide tetrapeptide murein units (uncrosslinked, middle of chain)  (cytosol)
   Genes: k141_78801_325_1446

5. murein D,D-carboxypeptidase (murein5p3p) (periplasm), EC 3.4.16.4
   H2O + two linked disacharide pentapeptide and tripeptide murein units (uncrosslinked, middle of chain) <=> D-Alanine + two linked disacharide tetrapeptide and tripeptide murein units (uncrosslinked, middle of chain)  (cytosol)
   Genes: k141_78801_325_1446